blankName (saracardoso/Metabolic_Models): Heme synthesis
Organism: Homo sapiens
4 reactions and 2 genes.

reaction | equation | compartment | EC | gene rule | PMID
Protoporphyrinogen Oxidase, Mitochondrial | 3 O2 + 2 protoporphyrinogen IX → 6 H2O + 2 protoporphyrin | mitochondria | 1.3.3.4 | PPOX | 8771201
Ferrochelatase, Mitochondrial | Fe2+ + protoporphyrin → 2 H+ + heme | mitochondria | 4.99.1.1 | FECH | 7983009
Protoporphyrinogen Oxidase (Aerobic) | 1.5 O2 + protoporphyrinogen IX → 3 H2O + protoporphyrin | cytosol | - | - | 21749716 Closed in the default model.
Ferrochelatase, Cytosol | Fe2+ + protoporphyrin → 2 H+ + heme | cytosol | - | - | 21749716 Closed in the default model.